superpathway of glucose and xylose degradation in Pseudomonas putida KT2440
Subsystem of RA10 (SystemsBioinformatics/pub-data), a genome-scale metabolic model of Pseudomonas putida KT2440. It holds 7 reactions and 9 genes.

- D-erythrose 4-phosphate + D-xylulose 5-phosphate ⇌ beta-D-fructofuranose 6-phosphate + D-glyceraldehyde 3-phosphate in the system. transketolase;D-fructose 6-phosphate:D-glyceraldehyde-3-phosphate glycolaldehydetransferase (EC 2.2.1.1), encoded by PP_4965.
- D-glyceraldehyde 3-phosphate + NAD+ + phosphate ⇌ 3-phospho-D-glyceroyl-phosphate + NADH + H+ in the system. glyceraldehyde-3-phosphate dehydrogenase;glyceraldehyde 3-phosphate dehydrogenase;NAD+-dependent glyceraldehyde-3-phosphate dehydrogenase;NAD-dependent glyceraldehyde-3-phosphate dehydrogenase (EC 1.2.1.12), encoded by PP_1009 or PP_2149.
- ATP + 3-phospho-D-glycerate ⇌ ADP + 3-phospho-D-glyceroyl-phosphate in the system. phosphoglycerate kinase;3-phosphoglycerate kinase (EC 2.7.2.3), encoded by PP_4963.
- 2-phospho-D-glycerate ⇌ 3-phospho-D-glycerate in the system. 2,3-bisphosphoglycerate-independent phosphoglycerate mutase;cofactor-independent phosphoglycerate mutase;2,3-bisphosphoglycerate-dependent phosphoglycerate mutase (EC 5.4.2.12), encoded by PP_5056.
- 2-phospho-D-glycerate ⇌ phosphoenolpyruvate + H2O in the system. enolase;phosphoglycerate enolase;phosphopyruvate hydratase (EC 4.2.1.11), encoded by PP_1612.
- ADP + phosphoenolpyruvate + H+ → ATP + pyruvate in the system. pyruvate kinase (EC 2.7.1.40), encoded by PP_1362 or PP_4301.
- NADH + H+ + pyruvate → (R)-lactate + NAD+ in the system. D-lactate dehydrogenase (EC 1.1.1.28), encoded by PP_1649.

Genes: PP_4963, PP_4965, PP_5056, PP_1612, PP_1362, PP_4301, PP_1009, PP_2149, PP_1649